Teichoic acid biosynthesis - Pseudomonas aeruginosa M18
KEGG pathway paf00552
Organism: Pseudomonas aeruginosa M18 (Prokaryotes > Bacteria > other Gammaproteobacteria > Pseudomonas)
Derived from the reference map by orthology, which does not show that the pathway is active here.
Class: Metabolism > Glycan biosynthesis and metabolism

Teichoic acids (TAs) are a class of cell surface glycopolymers found in the cell wall of Gram-positive bacteria. They are anionic polymers consisting of glycerol phosphate (GroP) or ribitol phosphate (RboP) repeat units linked by phosphodiester bonds. There are two types of teichoic acids: wall teichoic acid (WTA), which is attached to peptidoglycan by a disaccharide linkage unit, and lipoteichoic acid (LTA), which is attached to the plasma membrane by the Glc-DAG anchor. The repat units of both WTA and LTA may further be modified by glycosyl residues and/or D-alanine esters, generating structural variations.

Reactions:
di-trans,poly-cis-Undecaprenyl diphosphate => di-trans,poly-cis-Undecaprenyl phosphate. di-trans,poly-cis-Undecaprenyl diphosphate + H2O <=> di-trans,poly-cis-Undecaprenyl phosphate + Orthophosphate (R05627, EC 3.6.1.27). Catalysed by undecaprenyl-diphosphatase: bacA (PAM18_3086).
UDP-N-acetyl-alpha-D-glucosamine => UDP-2-acetamido-4-dehydro-2,6-dideoxyglucose. UDP-N-acetyl-alpha-D-glucosamine <=> UDP-2-acetamido-4-dehydro-2,6-dideoxyglucose + H2O (R10266, EC 4.2.1.135). Catalysed by UDP-N-acetylglucosamine 4,6-dehydratase: wbpM (PAM18_1822).
